AGORA2 Lactobacillus reuteri MM4 1A: CoA synthesis
Organism: Lactobacillus reuteri MM4 1A
9 reactions and 9 genes.
Reactions are grouped by the subsystem they have in other AGORA2 strains.

- apoprotein + CoA -> acyl carrier protein + H+ + adenosine 3,5-bismonophosphate(4-) in the cytoplasm. acyl-carrier protein synthase (EC 2.7.8.7), encoded by 548485.3.peg.1827. MetaNetX MNXR81542.
- 2-Dehydropantoate + H+ + NADPH -> NADP+ + (R)-Pantoate in the cytoplasm. 2-dehydropantoate 2-reductase (EC 1.1.1.169), encoded by 548485.3.1667.peg or 548485.3.419.peg.
- ATP + (R)-Pantothenate -> D-4-Phosphopantothenate + ADP + H+ in the cytoplasm. Pantothenate Kinase (EC 2.7.1.33), encoded by 548485.3.217_7.peg. Rhea 16376; KEGG R03018; MetaNetX MNXR103050.
- D-4-Phosphopantothenate + ATP + L-cysteine -> N-((R)-4-Phosphopantothenoyl)-L-cysteine + AMP + H+ + Diphosphate in the cytoplasm. Phosphopantothenate-Cysteine Ligase (EC 6.3.2.-, 6.3.2.5), encoded by 548485.3.peg.1514. Rhea 25159; KEGG R04230; MetaNetX MNXR103120.
- N-((R)-4-Phosphopantothenoyl)-L-cysteine + H+ -> CO2 + Pantetheine 4-phosphate in the cytoplasm. Phosphopantothenoylcysteine Decarboxylase (EC 4.1.1.36), encoded by 548485.3.1514.peg. Rhea 16796; KEGG R03269; MetaNetX MNXR103098.
- ATP + H+ + Pantetheine 4-phosphate -> Dephospho-CoA + Diphosphate in the cytoplasm. Phosphopantetheine Adenylyltransferase (Ec 2.7.7.3), encoded by 548485.3.1035_15.peg or 548485.3.421_16.peg. MetaNetX MNXR4514.
- ATP + Dephospho-CoA -> ADP + CoA + H+ in the cytoplasm. Dephospho Coenzyme A Kinase (EC 2.7.1.24), encoded by 548485.3.1440_12.peg. Rhea 18248; KEGG R00130; MetaNetX MNXR97762.
- ATP + pantetheine <-> ADP + H+ + Pantetheine 4-phosphate in the cytoplasm. ATP:Pantothenate 4-Phosphotransferase (EC 2.7.1.33), encoded by 548485.3.217_7.peg. MetaNetX MNXR5843.
- D-4-Phosphopantothenate + CTP + L-cysteine -> N-((R)-4-Phosphopantothenoyl)-L-cysteine + CMP + H+ + Diphosphate in the cytoplasm. (R)-4-Phosphopantothenate:L-Cysteine Ligase Ec:6.3.2.5, encoded by 548485.3.1514.peg. MetaNetX MNXR4400.